AGORA2 Enterococcus faecium E0688: Exchange/demand reaction
Organism: Enterococcus faecium E0688
163 reactions and 112 genes.

1. Demand for ATP, Cytosolic
   ATP + Water → ADP + proton + hydrogenphosphate  (cytosol)

2. DNA replication
   → DNA replication  (cytosol)
   Genes: unknown gene and OGM_RS11160 and (OGM_RS09325 or OGM_RS05445) and OGM_RS10715 and OGM_RS10730 and OGM_RS08710 and OGM_RS14220 and OGM_RS08995 and unknown gene and OGM_RS08955 and OGM_RS10310 and OGM_RS10285 and OGM_RS10725 and (OGM_RS05115 or OGM_RS12660) and OGM_RS08885 and OGM_RS04850 and OGM_RS10740 and OGM_RS08960 and OGM_RS08230 and OGM_RS08715 and OGM_RS05110 and OGM_RS10710 and OGM_RS08760

3. Protein biosynthesis
   → Protein biosynthesis  (cytosol)
   Genes: OGM_RS10400 and OGM_RS14080 and OGM_RS10965 and OGM_RS05510 and OGM_RS09300 and OGM_RS10145 and OGM_RS03545 and OGM_RS10980 and OGM_RS12860 and OGM_RS09440 and OGM_RS03805 and OGM_RS11695 and OGM_RS11290 and OGM_RS14380 and OGM_RS05095 and OGM_RS14590 and OGM_RS11015 and OGM_RS10970 and OGM_RS14210 and OGM_RS10745 and (OGM_RS05635 or OGM_RS13045) and OGM_RS05100 and OGM_RS10985 and OGM_RS10990 and OGM_RS13095 and OGM_RS13745 and OGM_RS05105 and OGM_RS03540 and OGM_RS06145 and OGM_RS14105 and OGM_RS10735 and OGM_RS11005 and OGM_RS10910 and OGM_RS11055 and OGM_RS03535 and OGM_RS10515 and OGM_RS10955 and OGM_RS10755 and OGM_RS06330 and OGM_RS10960 and OGM_RS12855 and OGM_RS10930 and OGM_RS05490 and OGM_RS08225 and OGM_RS10995 and OGM_RS10155 and unknown gene and OGM_RS15920 and OGM_RS13090 and OGM_RS09970 and OGM_RS06325 and OGM_RS11025 and OGM_RS10935 and OGM_RS11020 and OGM_RS10915 and OGM_RS05955 and OGM_RS11430 and OGM_RS06375 and OGM_RS10635 and (OGM_RS11540 or OGM_RS11000) and OGM_RS11010 and OGM_RS11050 and OGM_RS11030 and OGM_RS05930 and OGM_RS10945 and OGM_RS11060 and OGM_RS13085 and OGM_RS14585 and OGM_RS11700 and OGM_RS10950 and OGM_RS14390 and OGM_RS10940 and OGM_RS12390 and OGM_RS10975 and OGM_RS10705 and OGM_RS11100 and OGM_RS11070

4. RNA transcription
   → RNA transcription  (cytosol)
   Genes: unknown gene and OGM_RS05435 and OGM_RS10700 and OGM_RS05935 and OGM_RS13270 and unknown gene and OGM_RS13265 and OGM_RS14675 and OGM_RS11065 and OGM_RS08990 and OGM_RS08855 and OGM_RS14670 and OGM_RS11155

Boundary reactions, cytosol, leaves the system: 2-(Hydroxymethyl)phenol; 4-Hydroxy-benzyl alcohol; 5-deoxyribose; Hydroquinone; Sodium; teichuronic acid (GlcA + GalNac, 45 repeating unit).

Boundary reactions, cytosol, both ways: 4,5-dihydroxy-2,3-pentanedione; Produced biomass; Peptidoglycan polymer (n-1 subunits).

Boundary reactions, extracellular space, both ways: 1,2-Diacyl-sn-glycerol (dioctadecanoyl, n-C18:0); 1,5-Diaminopentane; 2-Oxobutanoate; L-dopa; 4-Aminobutanoate; 4-Amino-5-hydroxymethyl-2-methylpyrimidine; 7-Aminoclonazepam; chenodeoxycholate; Acetate; Acetaldehyde; N-acetyl-D-glucosamine; (R)-Acetoin; Adenosine; Adenosylcobalamin; D-alanine; L-alanine; L-alanyl-L-aspartate; L-alanyl-L-glutamine; L-alanyl-L-glutamate; L-alanylglycine; L-alanyl-L-histidine; L-alanyl-L-leucine; L-alanyl-L-threonine; 7-Amino Nitrozepam; L-arabinose; Arabinotriose; Arbutin; L-arginine; Arsenobetaine; Biotin; calcium(2+); Cadmium; cellobiose; L-cysteinylglycine; Chloramphenicol; Choline; Cholate; Choline sulfate; Chloride; Carbon dioxide; Co2+; L-Carnitine; crotonobetaine; Cu2+; Clonazepam; Gemcitabine; 2,2-Difluorodeoxyuridine; glycochenodeoxycholate; 1,4-Dihydroxy-2-naphthoate; Dopamine; 2-deoxy-D-ribose; Ethanol; Fe2+; Fe3+; Ferrichrome; Folate; Formate; D-Fructose; D-Galactose; galactitol; D-Glucosamine; gamma-butyrobetaine; glycocholate; D-glucose; L-glutamine; L-glutamate; Glycine; Glycyl-L-asparagine; Glycyl-L-aspartate; glycine betaine; Glycerol; Gly-Cys; Glycyl-L-glutamine; Glycyl-L-glutamate; Glycylleucine; Glycyl-L-methionine; Glycylphenylalanine; Glycylproline; Glycyl-L-tyrosine; proton; Water; Hg2+; L-histidine; Hypoxanthine; L-isoleucine; potassium; Kestose (2 fru, 1 glc inulin-type fructo-oligosaccharide); Kestopentaose (4 fru, 1 glc inulin-type fructo-oligosaccharide); Kestotetraose (3 fru, 1 glc inulin-type fructo-oligosaccharide); D-lactate; L-lactate; Lactulose; Lactose; L-leucine; L-lysine; Maltose; Maltohexaose; maltotriose; D-Mannose; mannotriose (beta-1,4); D-Methionine; L-methionine; L-methionyl-L-alanine; L-methionine-R-sulfoxide; L-Methionine Sulfoxide; magnesium; Mn2+; D-Mannitol; Menaquinone 7; Menaquinone 8; Sodium; Nicotinate; Nitrosochloramphenicol; Ammonium; Nitrite; Nitrazepam, Benzalin, Neozepam; O2; Ornithine; Lead; Protoheme; hydrogenphosphate; (R)-Pantothenate; L-proline; Putrescine; Ubiquinone-8; D-ribose; Riboflavin; Salicin; D-glucitol; D-serine; L-serine; Siroheme; sulfate; Spermidine; Stachyose; Succinate; Sucrose; Taurine; taurocholate; taurochenodeoxycholate; Thiamin; L-threonine; Trehalose; L-tryptophan; Tyramine; L-tyrosine; uracil; L-valine; Xanthine; Zinc.

Genes: OGM_RS11160, OGM_RS09325, OGM_RS05445, OGM_RS10715, OGM_RS10730, OGM_RS08710, OGM_RS14220, OGM_RS08995, OGM_RS08955, OGM_RS10310, OGM_RS10285, OGM_RS10725, OGM_RS05115, OGM_RS12660, OGM_RS08885, OGM_RS04850, OGM_RS10740, OGM_RS08960, OGM_RS08230, OGM_RS08715, OGM_RS05110, OGM_RS10710, OGM_RS08760, OGM_RS10400, OGM_RS14080, OGM_RS10965, OGM_RS05510, OGM_RS09300, OGM_RS10145, OGM_RS03545, OGM_RS10980, OGM_RS12860, OGM_RS09440, OGM_RS03805, OGM_RS11695, OGM_RS11290, OGM_RS14380, OGM_RS05095, OGM_RS14590, OGM_RS11015, OGM_RS10970, OGM_RS14210, OGM_RS10745, OGM_RS05635, OGM_RS13045, OGM_RS05100, OGM_RS10985, OGM_RS10990, OGM_RS13095, OGM_RS13745, OGM_RS05105, OGM_RS03540, OGM_RS06145, OGM_RS14105, OGM_RS10735, OGM_RS11005, OGM_RS10910, OGM_RS11055, OGM_RS03535, OGM_RS10515, OGM_RS10955, OGM_RS10755, OGM_RS06330, OGM_RS10960, OGM_RS12855, OGM_RS10930, OGM_RS05490, OGM_RS08225, OGM_RS10995, OGM_RS10155, OGM_RS15920, OGM_RS13090, OGM_RS09970, OGM_RS06325, OGM_RS11025, OGM_RS10935, OGM_RS11020, OGM_RS10915, OGM_RS05955, OGM_RS11430, OGM_RS06375, OGM_RS10635, OGM_RS11540, OGM_RS11000, OGM_RS11010, OGM_RS11050, OGM_RS11030, OGM_RS05930, OGM_RS10945, OGM_RS11060, OGM_RS13085, OGM_RS14585, OGM_RS11700, OGM_RS10950, OGM_RS14390, OGM_RS10940, OGM_RS12390, OGM_RS10975, OGM_RS10705, OGM_RS11100, OGM_RS11070, OGM_RS05435, OGM_RS10700, OGM_RS05935, OGM_RS13270, OGM_RS13265, OGM_RS14675, OGM_RS11065, OGM_RS08990, OGM_RS08855, OGM_RS14670, OGM_RS11155